One subsystem of Cecum.out.p_ctg.gfa.seq.fa.len.linear.fa.bin.510 (ParkinsonLab/ChickenGIT_modeling), a genome-scale metabolic model of an organism or community that the file does not name: 50 reactions and 6 genes.

1. Dodecanoyl-[acyl-carrier protein]:malonyl-CoA C-acyltransferase(decarboxylating, oxoacyl- and enoyl-reducing), EC 2.3.1.85, 2.3.1.86
   H+ + NADH + (2E)-Dodecenoyl-[acp] => NAD + Dodecanoyl-ACP  (cytosol)
   Genes: sequence_1_1071145_1069628 or sequence_1_130698_130036 or sequence_2_487310_488074 or sequence_2_57270_58643

2. dodecanoyl-[acyl-carrier-protein]:malonyl-[acyl-carrier-protein] C-acyltransferase (decarboxylating), EC 2.3.1.179, 2.3.1.41
   H+ + Dodecanoyl-ACP + Malonyl-acyl-carrierprotein- => CO2 + 3-oxotetradecanoyl-acp + ACP  (cytosol)
   Genes: sequence_1_1071145_1069628 or sequence_1_129686_128451 or sequence_1_130698_130036 or sequence_2_57270_58643

3. (3R)-3-Hydroxybutanoyl-[acyl-carrier-protein] hydro-lyase, EC 4.2.1.59, 4.2.1.58, 4.2.1.60, 4.2.1.61
   (R)-3-Hydroxybutanoyl-[acyl-carrier protein] => H2O + But-2-enoyl-[acyl-carrier protein]  (cytosol)

4. Butyryl-[acyl-carrier protein]:malonyl-CoA C-acyltransferase(decarboxylating, oxoacyl- and enoyl-reducing), EC 2.3.1.85, 2.3.1.86
   H+ + NADH + But-2-enoyl-[acyl-carrier protein] => NAD + Butyryl-ACP  (cytosol)
   Genes: sequence_1_1071145_1069628 or sequence_1_130698_130036 or sequence_2_487310_488074 or sequence_2_57270_58643

5. butyryl-[acyl-carrier protein]:malonyl-[acyl-carrier-protein] C-acyltransferase (decarboxylating), EC 2.3.1.179, 2.3.1.41
   H+ + Butyryl-ACP + Malonyl-acyl-carrierprotein- => CO2 + 3-Oxohexanoyl-[acp] + ACP  (cytosol)
   Genes: sequence_1_1071145_1069628 or sequence_1_129686_128451 or sequence_1_130698_130036 or sequence_2_57270_58643

6. 3-hydroxyacyl-[acyl-carrier-protein] dehydratase (n-C4:0), EC 4.2.1.59, 4.2.1.58, 4.2.1.60, 4.2.1.61
   (R)-3-Hydroxyacyl-[acyl-carrier protein] <=> H2O + But-2-enoyl-[acyl-carrier protein]  (cytosol)

7. (3R)-3-Hydroxybutanoyl-[acyl-carrier-protein] hydro-lyase, EC 2.3.1.85, 2.3.1.86
   D-3-Hydroxyhexanoyl-[acp] <=> H2O + (2E)-Hexenoyl-[acp]  (cytosol)
   Genes: sequence_1_1071145_1069628 or sequence_1_130698_130036 or sequence_2_57270_58643

8. Hexanoyl-[acyl-carrier protein]:malonyl-CoA C-acyltransferase(decarboxylating, oxoacyl- and enoyl-reducing), EC 2.3.1.85, 2.3.1.86
   H+ + NADH + (2E)-Hexenoyl-[acp] => NAD + Hexanoyl-ACP  (cytosol)
   Genes: sequence_1_1071145_1069628 or sequence_1_130698_130036 or sequence_2_487310_488074 or sequence_2_57270_58643

9. hexanoyl-[acyl-carrier protein]:malonyl-[acyl-carrier-protein] C-acyltransferase (decarboxylating), EC 2.3.1.179, 2.3.1.41
   H+ + Hexanoyl-ACP + Malonyl-acyl-carrierprotein- => CO2 + 3-oxooctanoyl-acp + ACP  (cytosol)
   Genes: sequence_1_1071145_1069628 or sequence_1_129686_128451 or sequence_1_130698_130036 or sequence_2_57270_58643

10. Hexanoyl-[acyl-carrier protein]:oxoacyl- and enoyl-reducing and thioester-hydrolysing), EC 2.3.1.86, 2.3.1.85
   H+ + NADPH + (2E)-Hexenoyl-[acp] => NADP + Hexanoyl-ACP  (cytosol)
   Genes: sequence_1_130698_130036 or sequence_2_487313_488059

11. (3R)-3-Hydroxypalmitoyl-[acyl-carrier-protein] hydro-lyase, EC 2.3.1.85, 2.3.1.86
   R-3-hydroxypalmitoyl-acyl-carrierprotein- <=> H2O + (2E)-Hexadecenoyl-[acp]  (cytosol)
   Genes: sequence_1_1071145_1069628 or sequence_1_130698_130036 or sequence_2_57270_58643

12. Hexadecanoyl-[acyl-carrier protein]:malonyl-CoA C-acyltransferase(decarboxylating, oxoacyl- and enoyl-reducing), EC 2.3.1.85, 2.3.1.86
   H+ + NADH + (2E)-Hexadecenoyl-[acp] => NAD + hexadecanoyl-acp  (cytosol)
   Genes: sequence_1_1071145_1069628 or sequence_1_130698_130036 or sequence_2_487310_488074 or sequence_2_57270_58643

13. trans hexadecenoyl-[acp] reductase, EC 1.3.1.9
   H+ + NADH + (2E)-Hexadecenoyl-[acp] => NAD + Palmitoyl-ACP  (cytosol)
   Genes: sequence_2_487310_488074

14. 3-oxoacyl-[acyl-carrier-protein] synthase (n-C18:0), EC 2.3.1.179, 2.3.1.41
   H+ + Malonyl-acyl-carrierprotein- + Palmitoyl-ACP => CO2 + ACP + 3-Oxooctadecanoyl-[acyl-carrier protein]  (cytosol)
   Genes: sequence_1_129686_128451

15. trans hexadecenoyl-[acp] reductase (NADPH, B-specific), EC 1.3.1.10, 1.3.1.104, 1.3.1.39
   H+ + NADPH + (2E)-Hexadecenoyl-[acp] <=> NADP + Palmitoyl-ACP  (cytosol)
   Genes: sequence_2_487313_488059

16. (3R)-3-Hydroxybutanoyl-[acyl-carrier-protein] hydro-lyase, EC 2.3.1.85, 2.3.1.86
   (R)-3-Hydroxydecanoyl-[acyl-carrier protein] <=> H2O + (2E)-Decenoyl-[acp]  (cytosol)
   Genes: sequence_1_1071145_1069628 or sequence_1_130698_130036 or sequence_2_57270_58643

17. Decanoyl-[acyl-carrier protein]:malonyl-CoA C-acyltransferase(decarboxylating, oxoacyl- and enoyl-reducing), EC 2.3.1.85, 2.3.1.86
   H+ + NADH + (2E)-Decenoyl-[acp] => NAD + Decanoyl-ACP  (cytosol)
   Genes: sequence_1_1071145_1069628 or sequence_1_130698_130036 or sequence_2_487310_488074 or sequence_2_57270_58643

18. Decanoyl-[acyl-carrier protein]:malonyl-[acyl-carrier-protein] C-acyltransferase (decarboxylating), EC 2.3.1.179, 2.3.1.41
   H+ + Decanoyl-ACP + Malonyl-acyl-carrierprotein- => CO2 + 3-oxododecanoyl-acp + ACP  (cytosol)
   Genes: sequence_1_1071145_1069628 or sequence_1_129686_128451 or sequence_1_130698_130036 or sequence_2_57270_58643

19. (3R)-3-Hydroxybutanoyl-[acyl-carrier-protein] hydro-lyase, EC 2.3.1.85, 2.3.1.86
   (R)-3-Hydroxyoctanoyl-[acyl-carrier protein] => H2O + (2E)-Octenoyl-[acp]  (cytosol)
   Genes: sequence_1_1071145_1069628 or sequence_1_130698_130036 or sequence_2_57270_58643

20. Octanoyl-[acyl-carrier protein]:malonyl-CoA C-acyltransferase(decarboxylating, oxoacyl- and enoyl-reducing), EC 2.3.1.85, 2.3.1.86
   H+ + NADH + (2E)-Octenoyl-[acp] => NAD + Octanoyl-ACP  (cytosol)
   Genes: sequence_1_1071145_1069628 or sequence_1_130698_130036 or sequence_2_487310_488074 or sequence_2_57270_58643

21. Octanoyl-[acyl-carrier protein]:malonyl-[acyl-carrier-protein] C-acyltransferase (decarboxylating), EC 2.3.1.179, 2.3.1.41
   H+ + Octanoyl-ACP + Malonyl-acyl-carrierprotein- => CO2 + 3-oxodecanoyl-acp + ACP  (cytosol)
   Genes: sequence_1_1071145_1069628 or sequence_1_129686_128451 or sequence_1_130698_130036 or sequence_2_57270_58643

22. Octanoyl-[acyl-carrier protein]:malonyl-CoA C-acyltransferase(decarboxylating, oxoacyl- and enoyl-reducing and thioester-hydrolysing), EC 2.3.1.86, 2.3.1.85
   H+ + NADPH + (2E)-Octenoyl-[acp] => NADP + Octanoyl-ACP  (cytosol)
   Genes: sequence_1_130698_130036 or sequence_2_487313_488059

23. (3R)-3-Hydroxypalmitoyl-[acyl-carrier-protein] hydro-lyase, EC 2.3.1.85, 2.3.1.86
   HMA <=> H2O + (2E)-Tetradecenoyl-[acp]  (cytosol)
   Genes: sequence_1_1071145_1069628 or sequence_1_130698_130036 or sequence_2_57270_58643

24. Tetradecanoyl-[acyl-carrier protein]:malonyl-CoA C-acyltransferase(decarboxylating, oxoacyl- and enoyl-reducing), EC 2.3.1.85, 2.3.1.86
   H+ + NADH + (2E)-Tetradecenoyl-[acp] => NAD + Myristoyl-ACP  (cytosol)
   Genes: sequence_1_1071145_1069628 or sequence_1_130698_130036 or sequence_2_487310_488074 or sequence_2_57270_58643

25. Tetradecanoyl-[acyl-carrier protein]:malonyl-[acyl-carrier-protein] C-acyltransferase (decarboxylating), EC 2.3.1.179, 2.3.1.41
   H+ + Myristoyl-ACP + Malonyl-acyl-carrierprotein- => CO2 + 3-oxohexadecanoyl-acp + ACP  (cytosol)
   Genes: sequence_1_1071145_1069628 or sequence_1_129686_128451 or sequence_1_130698_130036 or sequence_2_57270_58643

26. Dodecanoyl-[acyl-carrier protein]: malonyl-CoA C-acyltransferase(decarboxylating, oxoacyl- and enoyl-reducing and thioester-hydrolysing), EC 2.3.1.86, 2.3.1.85
   H+ + NADPH + (2E)-Dodecenoyl-[acp] => NADP + Dodecanoyl-ACP  (cytosol)
   Genes: sequence_1_130698_130036 or sequence_2_487313_488059

27. acyl-[acyl-carrier-protein]:NAD+ oxidoreductase, EC 1.3.1.9
   H+ + NADH + trans-2,3-Dehydroacyl-[acyl-carrier protein] => NAD + Acyl-[acyl-carrier protein]  (cytosol)
   Genes: sequence_2_487310_488074

28. Acyl-[acyl-carrier protein]:NADP+ oxidoreductase (A-specific), EC 1.3.1.10, 1.3.1.104, 1.3.1.39
   H+ + NADPH + trans-2,3-Dehydroacyl-[acyl-carrier protein] => NADP + Acyl-[acyl-carrier protein]  (cytosol)
   Genes: sequence_2_487313_488059

29. (3R)-3-Hydroxypalmitoyl-[acyl-carrier protein] hydro-lyase, EC 4.2.1.59, 4.2.1.58, 4.2.1.60, 4.2.1.61
   R-3-hydroxypalmitoyl-acyl-carrierprotein- <=> H2O + 2-Hexadecenoyl-[acyl-carrier protein]  (cytosol)

30. rxn07579, EC 1.3.1.9
   H+ + NADH + (2E)-Octadecenoyl-[acp] => NAD + Stearoyl-[acyl-carrier protein]  (cytosol)
   Genes: sequence_2_487310_488074

31. 3-hydroxyacyl-[acyl-carrier-protein] dehydratase (n-C12:1), EC 4.2.1.59, 4.2.1.58, 4.2.1.60, 4.2.1.61
   (R)-3-hydroxy-cis-dodec-5-enoyl-[acyl-carrier protein] => H2O + trans-3-cis-5-dodecenoyl-[acyl-carrier protein]  (cytosol)

32. enoyl-[acyl-carrier-protein] reductase (NADH) (n-C12:1), EC 1.3.1.9
   H+ + NADH + trans-3-cis-5-dodecenoyl-[acyl-carrier protein] <=> NAD + cis-dodec-5-enoyl-[acyl-carrier protein]  (cytosol)
   Genes: sequence_2_487310_488074

33. 3-oxoacyl-[acyl-carrier-protein] synthase (n-C14:1), EC 2.3.1.179, 2.3.1.41
   H+ + Malonyl-acyl-carrierprotein- + cis-dodec-5-enoyl-[acyl-carrier protein] => CO2 + ACP + 3-oxo-cis-myristol-7-eoyl-[acyl-carrier protein]  (cytosol)
   Genes: sequence_1_129686_128451

34. 3-hydroxyacyl-[acyl-carrier-protein] dehydratase (n-C14:1), EC 4.2.1.59, 4.2.1.58, 4.2.1.60, 4.2.1.61
   (R)-3-hydroxy-cis-myristol-7-eoyl-[acyl-carrier protein] => H2O + trans-3-cis-7-myristoleoyl-[acyl-carrier protein]  (cytosol)

35. enoyl-[acyl-carrier-protein] reductase (NADH) (n-C14:1), EC 1.3.1.9
   H+ + NADH + trans-3-cis-7-myristoleoyl-[acyl-carrier protein] <=> NAD + Tetradecenoyl-ACP  (cytosol)
   Genes: sequence_2_487310_488074

36. 3-oxoacyl-[acyl-carrier-protein] synthase (n-C16:1), EC 2.3.1.179, 2.3.1.41
   H+ + Malonyl-acyl-carrierprotein- + Tetradecenoyl-ACP => CO2 + ACP + 3-oxo-cis-palm-9-eoyl-[acyl-carrier protein]  (cytosol)
   Genes: sequence_1_129686_128451

37. 3-hydroxyacyl-[acyl-carrier-protein] dehydratase (n-C16:1), EC 4.2.1.59, 4.2.1.58, 4.2.1.60, 4.2.1.61
   (R)-3-hydroxy-cis-palm-9-eoyl-[acyl-carrier protein] => H2O + trans-3-cis-9-palmitoleoyl-[acyl-carrier protein]  (cytosol)

38. enoyl-[acyl-carrier-protein] reductase (NADH) (n-C16:1), EC 1.3.1.9
   H+ + NADH + trans-3-cis-9-palmitoleoyl-[acyl-carrier protein] <=> NAD + Hexadecenoyl-ACP  (cytosol)
   Genes: sequence_2_487310_488074

39. 3-oxoacyl-[acyl-carrier-protein] synthase (n-C18:1), EC 2.3.1.179, 2.3.1.41
   H+ + Malonyl-acyl-carrierprotein- + Hexadecenoyl-ACP => CO2 + ACP + 3-oxo-cis-vacc-11-enoyl-[acyl-carrier protein]  (cytosol)
   Genes: sequence_1_129686_128451

40. 3-hydroxyacyl-[acyl-carrier-protein] dehydratase (n-C18:0), EC 4.2.1.59, 4.2.1.58, 4.2.1.60, 4.2.1.61
   R-3-Hydroxyoctadecanoyl-acyl-carrierprotein- => H2O + trans-octadec-2-enoyl-[acyl-carrier protein]  (cytosol)

41. 3-hydroxyacyl-[acyl-carrier-protein] dehydratase (n-C18:1), EC 4.2.1.59, 4.2.1.58, 4.2.1.60, 4.2.1.61
   (R)-3-hydroxy-cis-vacc-11-enoyl-[acyl-carrier protein] => H2O + trans-3-cis-11-vacceoyl-[acyl-carrier protein]  (cytosol)

42. enoyl-[acyl-carrier-protein] reductase (NADH) (n-C18:1), EC 1.3.1.9
   H+ + NADH + trans-3-cis-11-vacceoyl-[acyl-carrier protein] <=> NAD + Octadecenoyl-ACP  (cytosol)
   Genes: sequence_2_487310_488074

43. 3-oxoacyl-[acyl-carrier-protein] synthase (n-C12:1), EC 2.3.1.179, 2.3.1.41
   H+ + Malonyl-acyl-carrierprotein- + cis-dec-3-enoyl-[acyl-carrier protein] => CO2 + ACP + 3-oxo-cis-dodec-5-enoyl-[acyl-carrier protein]  (cytosol)
   Genes: sequence_1_129686_128451

44. b-ketoacyl synthetase (Iso-C14:0), EC 2.3.1.179, 2.3.1.41
   12 H+ + 8 NADPH + 4 Malonyl-acyl-carrierprotein- + Iso-C6:0 ACP => 4 H2O + 4 CO2 + 8 NADP + 4 ACP + Iso-C14:0 ACP  (cytosol)
   Genes: sequence_1_129686_128451

45. b-ketoacyl synthetase (Iso-C15:0), EC 2.3.1.179, 2.3.1.41
   12 H+ + 8 NADPH + 4 Malonyl-acyl-carrierprotein- + Iso-C7:0 ACP => 4 H2O + 4 CO2 + 8 NADP + 4 ACP + iso-C15:0 ACP  (cytosol)
   Genes: sequence_1_129686_128451

46. b-ketoacyl synthetase (C15:0), EC 2.3.1.179, 2.3.1.41
   15 H+ + 10 NADPH + 5 Malonyl-acyl-carrierprotein- + Fatty Acid (n-C5:0 ACP) => 5 H2O + 5 CO2 + 10 NADP + 5 ACP + pentadecanoyl-ACP (n-C15:0ACP)  (cytosol)
   Genes: sequence_1_129686_128451

47. b-ketoacyl synthetase (Iso-C16:0), EC 2.3.1.179, 2.3.1.41
   15 H+ + 10 NADPH + 5 Malonyl-acyl-carrierprotein- + Iso-C6:0 ACP => 5 H2O + 5 CO2 + 10 NADP + 5 ACP + Iso-C16:0 ACP  (cytosol)
   Genes: sequence_1_129686_128451

48. b-ketoacyl synthetase (C17:0), EC 2.3.1.179, 2.3.1.41
   18 H+ + 12 NADPH + 6 Malonyl-acyl-carrierprotein- + Fatty Acid (n-C5:0 ACP) => 6 H2O + 6 CO2 + 12 NADP + 6 ACP + heptadecanoyl-ACP (n-C17:0ACP)  (cytosol)
   Genes: sequence_1_129686_128451

49. MALONYL-ACPDECARBOX-RXN, EC 2.3.1.179, 2.3.1.41
   H+ + Malonyl-acyl-carrierprotein- => CO2 + Acetyl-ACP  (cytosol)
   Genes: sequence_1_129686_128451

50. Acyl-[acyl-carrier-protein]:malonyl-[acyl-carrier-protein] C-acyltransferase (decarboxylating), EC 2.3.1.179, 2.3.1.41
   H+ + Malonyl-acyl-carrierprotein- + Acetyl-ACP => CO2 + Acetoacetyl-ACP + ACP  (cytosol)
   Genes: sequence_1_1071145_1069628 or sequence_1_129686_128451 or sequence_1_130698_130036 or sequence_2_57270_58643

Subsystem: fatty acid elongation -- saturated